29348.0 (lanl/friendlyNets): ubiquinol-8 biosynthesis (eukaryotic)
Organism: Thomasclavelia spiroformis
3 reactions.
The model file names no subsystems; reactions are grouped by the subsystem or pathway that their identifiers have in BiGG, VMH, KEGG or MetaCyc, so a group may be only a fragment of its pathway.

- NADPH + O2 + H+ + 3-Octaprenyl-4-hydroxybenzoate => 3,4-dihydroxy-5-all-trans-octaprenylbenzoate + H2O + NADP in the cytosol. RXN-9277 (EC 1.14.13.-), no gene assigned.
- S-Adenosyl-L-methionine + 3,4-dihydroxy-5-all-trans-octaprenylbenzoate => S-Adenosyl-homocysteine + H+ + 3-(3,7,11,15,19,23-octamethyltetracosa-2,6,10,14,18,22-hexaenyl) -4-hydroxy-5-methoxy-benzoic acid in the cytosol. 3-octaprenyl-4,5-dihydroxybenzoate methyltransferase (EC 2.1.1.114), no gene assigned.
- 3-(3,7,11,15,19,23-octamethyltetracosa-2,6,10,14,18,22-hexaenyl) -4-hydroxy-5-methoxy-benzoic acid + H+ => CO2 + 2-Octaprenyl-6-methoxyphenol in the cytosol. RXN-9283 (EC 4.1.1.-), no gene assigned.